Nucleotide metabolism - Geobacillus zalihae
KEGG pathway gza01232
Organism: Geobacillus zalihae (Prokaryotes > Bacteria > Bacilli > Geobacillus)
Derived from the reference map by orthology, which does not show that the pathway is active here.
Class: Pathway map

Deoxyribonucleotide biosynthesis, ADP/GDP/CDP/UDP => dATP/dGTP/dCTP/dUTP (module M00053, complete in this genome)
Step 1: ADP => dADP. dADP + Thioredoxin disulfide + H2O <=> Thioredoxin + ADP (R02017, EC 1.17.4.1). Catalysed by ribonucleoside-diphosphate reductase alpha chain: IC807_00340, IC807_08255; ribonucleoside-diphosphate reductase beta chain: IC807_00345, IC807_10040.
Step 2: dADP <=> dATP. ATP + dADP <=> ADP + dATP (R01137, EC 2.7.4.6). Catalysed by nucleoside-diphosphate kinase: ndk (IC807_07200).
Step 3: New starting compound: GDP => dGDP. dGDP + Thioredoxin disulfide + H2O <=> GDP + Thioredoxin (R02019, EC 1.17.4.1). Catalysed by ribonucleoside-diphosphate reductase alpha chain: IC807_00340, IC807_08255; ribonucleoside-diphosphate reductase beta chain: IC807_00345, IC807_10040.
Step 4: dGDP <=> dGTP. ATP + dGDP <=> ADP + dGTP (R01857, EC 2.7.4.6). Catalysed by nucleoside-diphosphate kinase: ndk.
Step 5: New starting compound: CDP => dCDP. dCDP + Thioredoxin disulfide + H2O <=> Thioredoxin + CDP (R02024, EC 1.17.4.1). Catalysed by ribonucleoside-diphosphate reductase alpha chain: IC807_00340, IC807_08255; ribonucleoside-diphosphate reductase beta chain: IC807_00345, IC807_10040.
Step 6: dCDP <=> dCTP. ATP + dCDP <=> ADP + dCTP (R02326, EC 2.7.4.6). Catalysed by nucleoside-diphosphate kinase: ndk.
Step 7: New starting compound: UDP <=> dUDP. dUDP + Thioredoxin disulfide + H2O <=> Thioredoxin + UDP (R02018, EC 1.17.4.1). Catalysed by ribonucleoside-diphosphate reductase alpha chain: IC807_00340, IC807_08255; ribonucleoside-diphosphate reductase beta chain: IC807_00345, IC807_10040.
Step 8: dUDP <=> dUTP. ATP + dUDP <=> ADP + dUTP (R02331, EC 2.7.4.6). Catalysed by nucleoside-diphosphate kinase: ndk.

Guanine ribonucleotide biosynthesis, IMP => GDP,GTP (module M00050, complete in this genome)
Step 1: IMP => Xanthosine 5'-phosphate. IMP + NAD+ + H2O <=> Xanthosine 5'-phosphate + NADH + H+ (R01130, EC 1.1.1.205). Catalysed by IMP dehydrogenase: guaB (IC807_13550).
Step 2: Xanthosine 5'-phosphate => GMP. ATP + Xanthosine 5'-phosphate + Ammonia <=> AMP + Diphosphate + GMP (R01230, EC 6.3.5.2). Catalysed by GMP synthase (glutamine-hydrolysing): guaA (IC807_14915). Alternatively: ATP + Xanthosine 5'-phosphate + L-Glutamine + H2O <=> AMP + Diphosphate + GMP + L-Glutamate (R01231, EC 6.3.5.2). Catalysed by GMP synthase (glutamine-hydrolysing): guaA.
Step 3: GMP <=> GDP. ATP + GMP <=> ADP + GDP (R00332, EC 2.7.4.8). Catalysed by guanylate kinase: gmk (IC807_01440).
Step 4: GDP <=> GTP. ATP + GDP <=> ADP + GTP (R00330, EC 2.7.4.6). Catalysed by nucleoside-diphosphate kinase: ndk.

Pyrimidine ribonucleotide biosynthesis, UMP => UDP/UTP,CDP/CTP (module M00052, complete in this genome)
Step 1: UMP <=> UDP. ATP + UMP <=> ADP + UDP (R00158, EC 2.7.4.22). Catalysed by uridylate kinase: IC807_01860.
Step 2: UDP <=> UTP. ATP + UDP <=> ADP + UTP (R00156, EC 2.7.4.6). Catalysed by nucleoside-diphosphate kinase: ndk.
Step 3: UTP => CTP. ATP + UTP + Ammonia <=> ADP + Orthophosphate + CTP (R00571, EC 6.3.4.2). Catalysed by CTP synthase: IC807_12980. Alternatively: ATP + UTP + L-Glutamine + H2O <=> ADP + Orthophosphate + CTP + L-Glutamate (R00573, EC 6.3.4.2). Catalysed by CTP synthase: IC807_12980.
Step 4: CTP <=> CDP. ATP + CDP <=> ADP + CTP (R00570, EC 2.7.4.6). Catalysed by nucleoside-diphosphate kinase: ndk.

Adenine ribonucleotide biosynthesis, IMP => ADP,ATP (module M00049, complete in this genome)
Step 1: IMP => N6-(1,2-Dicarboxyethyl)-AMP. GTP + IMP + L-Aspartate <=> GDP + Orthophosphate + N6-(1,2-Dicarboxyethyl)-AMP (R01135, EC 6.3.4.4). Catalysed by adenylosuccinate synthase: IC807_13365.
Step 2: N6-(1,2-Dicarboxyethyl)-AMP => AMP. N6-(1,2-Dicarboxyethyl)-AMP <=> Fumarate + AMP (R01083, EC 4.3.2.2). Catalysed by adenylosuccinate lyase: purB (IC807_14965).
Step 3: AMP <=> ADP. ATP + AMP <=> 2 ADP (R00127, EC 2.7.4.3). Catalysed by adenylate kinase: IC807_14235.
Step 4: ADP <=> ATP. ATP + NDP <=> ADP + Nucleoside triphosphate (R00331, EC 2.7.4.6). Catalysed by nucleoside-diphosphate kinase: ndk.

Pyrimidine deoxyribonucleotide biosynthesis, UDP => dTTP (module M00938, partly present)
Step 1: UDP <=> dUDP. Reaction R02018 (IC807_00340, IC807_08255, IC807_00345, IC807_10040), as in step 7 of module M00053.
Step 2: dUDP <=> dUTP. Reaction R02331 (ndk), as in step 8 of module M00053.
Step 3: dUTP => dUMP. Reaction R02100. No gene is listed for this step.
Step 4: dUMP => dTMP. dUMP + 5,10-Methylenetetrahydrofolate <=> Dihydrofolate + dTMP (R02101, EC 2.1.1.45). Catalysed by thymidylate synthase: thyA (IC807_05040).
Step 5: dTMP => dTDP. ATP + dTMP <=> ADP + dTDP (R02094, EC 2.7.4.9). Catalysed by dTMP kinase: IC807_13650.
Step 6: dTDP <=> dTTP. ATP + dTDP <=> ADP + dTTP (R02093, EC 2.7.4.6). Catalysed by nucleoside-diphosphate kinase: ndk.

Adenine ribonucleotide degradation, AMP => Urate (module M00958, partly present)
Step 1: AMP => IMP. Reaction R00181. No gene is listed for this step.
Step 2: IMP => Inosine. IMP + H2O <=> Inosine + Orthophosphate (R01126, EC 3.1.3.5). Catalysed by 5'-nucleotidase: IC807_04980.
Step 3: From the substrate of step 1: AMP => Adenosine. AMP + H2O <=> Adenosine + Orthophosphate (R00183, EC 3.1.3.5). Catalysed by 5'-nucleotidase: IC807_04980.
Step 4: Adenosine => Inosine. Adenosine + H2O <=> Inosine + Ammonia (R01560, EC 3.5.4.4). Catalysed by purine-nucleoside/S-methyl-5'-thioadenosine phosphorylase / adenosine deaminase: pgeF (IC807_01315).
Step 5: Inosine <=> Hypoxanthine. Inosine + Orthophosphate <=> Hypoxanthine + alpha-D-Ribose 1-phosphate (R01863, EC 2.4.2.1). Catalysed by purine-nucleoside phosphorylase: IC807_07675; purine-nucleoside phosphorylase: deoD (IC807_03955); purine-nucleoside/S-methyl-5'-thioadenosine phosphorylase / adenosine deaminase: pgeF.
Step 6: Hypoxanthine => Xanthine. Reaction R01768 or R01769. No gene is listed for this step.
Step 7: Xanthine => Urate. Reaction R02103 or R02107. No gene is listed for this step.

Guanine ribonucleotide degradation, GMP => Urate (module M00959, partly present)
Step 1: GMP => Guanosine. GMP + H2O <=> Guanosine + Orthophosphate (R01227, EC 3.1.3.5). Catalysed by 5'-nucleotidase: IC807_04980.
Step 2: Guanosine <=> Guanine. Guanosine + Orthophosphate <=> Guanine + alpha-D-Ribose 1-phosphate (R02147, EC 2.4.2.1). Catalysed by purine-nucleoside phosphorylase: IC807_07675; purine-nucleoside phosphorylase: deoD; purine-nucleoside/S-methyl-5'-thioadenosine phosphorylase / adenosine deaminase: pgeF.
Step 3: Guanine => Xanthine. Reaction R01676. No gene is listed for this step.
Step 4: Xanthine => Urate. Reaction R02103 or R02107. No gene is listed for this step.

Further reactions
- Adenine <=> AMP. AMP + Diphosphate <=> Adenine + 5-Phospho-alpha-D-ribose 1-diphosphate (R00190, EC 2.4.2.7). Catalysed by adenine phosphoribosyltransferase: IC807_09040.
- Adenine => Hypoxanthine. Adenine + H2O <=> Hypoxanthine + Ammonia (R01244, EC 3.5.4.2). Catalysed by adenine deaminase: ade (IC807_06480), IC807_15020.
- Hypoxanthine => IMP. IMP + Diphosphate <=> Hypoxanthine + 5-Phospho-alpha-D-ribose 1-diphosphate (R01132, EC 2.4.2.8). Catalysed by hypoxanthine phosphoribosyltransferase: hpt (IC807_13845).
- dGMP => Deoxyguanosine. dGMP + H2O <=> Deoxyguanosine + Orthophosphate (R01968, EC 3.1.3.5). Catalysed by 5'-nucleotidase: IC807_04980.
- Deoxyguanosine <=> Guanine. Deoxyguanosine + Orthophosphate <=> Guanine + 2-Deoxy-D-ribose 1-phosphate (R01969, EC 2.4.2.1). Catalysed by purine-nucleoside phosphorylase: IC807_07675; purine-nucleoside phosphorylase: deoD.
- Guanine => GMP. GMP + Diphosphate <=> Guanine + 5-Phospho-alpha-D-ribose 1-diphosphate (R01229, EC 2.4.2.8). Catalysed by hypoxanthine phosphoribosyltransferase: hpt.
- dGMP <=> dGDP. ATP + dGMP <=> ADP + dGDP (R02090, EC 2.7.4.8). Catalysed by guanylate kinase: gmk.
- Uracil => UMP. UMP + Diphosphate <=> Uracil + 5-Phospho-alpha-D-ribose 1-diphosphate (R00966, EC 2.4.2.9). Catalysed by uracil phosphoribosyltransferase: upp (IC807_12870); pyrimidine operon attenuation protein / uracil phosphoribosyltransferase: pyrR (IC807_01360).
- UMP => Uridine. UMP + H2O <=> Uridine + Orthophosphate (R00963, EC 3.1.3.5). Catalysed by 5'-nucleotidase: IC807_04980.
- Uridine => UMP. ATP + Uridine <=> ADP + UMP (R00964, EC 2.7.1.48). Catalysed by uridine kinase: udk (IC807_08880).
- Uridine => UMP. GTP + Uridine <=> GDP + UMP (R00968, EC 2.7.1.48). Catalysed by uridine kinase: udk.
- Uridine <=> Uracil. Uridine + Orthophosphate <=> Uracil + alpha-D-Ribose 1-phosphate (R01876, EC 2.4.2.2). Catalysed by pyrimidine-nucleoside phosphorylase: IC807_07670.
- CMP => Cytidine. CMP + H2O <=> Cytidine + Orthophosphate (R00511, EC 3.1.3.5). Catalysed by 5'-nucleotidase: IC807_04980.
- Cytidine => CMP. ATP + Cytidine <=> ADP + CMP (R00513, EC 2.7.1.48). Catalysed by uridine kinase: udk.
- CMP <=> CDP. ATP + CMP <=> ADP + CDP (R00512, EC 2.7.4.25). Catalysed by CMP/dCMP kinase: IC807_07290.
- Cytidine => CMP. GTP + Cytidine <=> GDP + CMP (R00517, EC 2.7.1.48). Catalysed by uridine kinase: udk.
- Cytidine => Uridine. Cytidine + H2O <=> Uridine + Ammonia (R01878, EC 3.5.4.5). Catalysed by cytidine deaminase: IC807_08590.
- Cytidine <=> Cytosine. Cytidine + Orthophosphate <=> Cytosine + alpha-D-Ribose 1-phosphate (R02296, EC 2.4.2.2). Catalysed by pyrimidine-nucleoside phosphorylase: IC807_07670.
- dCMP => dUMP. dCMP + H2O <=> dUMP + Ammonia (R01663, EC 3.5.4.12). Catalysed by dCMP deaminase: IC807_08725.
- dUMP => dUDP. ATP + dUMP <=> ADP + dUDP (R02098, EC 2.7.4.9). Catalysed by dTMP kinase: IC807_13650.
- dUMP => Deoxyuridine. dUMP + H2O <=> Deoxyuridine + Orthophosphate (R02102, EC 3.1.3.5). Catalysed by 5'-nucleotidase: IC807_04980.
- Deoxyuridine => dUMP. ATP + Deoxyuridine <=> ADP + dUMP (R02099, EC 2.7.1.21). Catalysed by thymidine kinase: IC807_12935.
- dCMP => Deoxycytidine. dCMP + H2O <=> Deoxycytidine + Orthophosphate (R01664, EC 3.1.3.5). Catalysed by 5'-nucleotidase: IC807_04980.
- dCMP <=> dCDP. ATP + dCMP <=> ADP + dCDP (R01665, EC 2.7.4.25). Catalysed by CMP/dCMP kinase: IC807_07290.
- Deoxycytidine => Deoxyuridine. Deoxycytidine + H2O <=> Deoxyuridine + Ammonia (R02485, EC 3.5.4.5). Catalysed by cytidine deaminase: IC807_08590.
- dTMP => Thymidine. dTMP + H2O <=> Thymidine + Orthophosphate (R01569, EC 3.1.3.5). Catalysed by 5'-nucleotidase: IC807_04980.
- Thymidine => dTMP. ATP + Thymidine <=> ADP + dTMP (R01567, EC 2.7.1.21). Catalysed by thymidine kinase: IC807_12935.
- Thymidine <=> Thymine. Thymidine + Orthophosphate <=> Thymine + 2-Deoxy-D-ribose 1-phosphate (R01570, EC 2.4.2.2). Catalysed by pyrimidine-nucleoside phosphorylase: IC807_07670.
- dTTP => dTMP. dTTP + H2O <=> dTMP + Diphosphate (R11323, EC 3.6.1.-). Catalysed by nucleoside triphosphate pyrophosphatase: maf (IC807_09235).
- Adenosine <=> Adenine. Adenosine + Orthophosphate <=> Adenine + alpha-D-Ribose 1-phosphate (R01561, EC 2.4.2.1). Catalysed by purine-nucleoside phosphorylase: IC807_07675; purine-nucleoside phosphorylase: deoD; purine-nucleoside/S-methyl-5'-thioadenosine phosphorylase / adenosine deaminase: pgeF.
- Xanthine => Xanthosine 5'-phosphate. Xanthosine 5'-phosphate + Diphosphate <=> Xanthine + 5-Phospho-alpha-D-ribose 1-diphosphate (R02142, EC 2.4.2.8). Catalysed by hypoxanthine phosphoribosyltransferase: hpt.
- Xanthosine 5'-phosphate => Xanthosine. Xanthosine 5'-phosphate + H2O <=> Xanthosine + Orthophosphate (R02719, EC 3.1.3.5). Catalysed by 5'-nucleotidase: IC807_04980.
- Xanthosine <=> Xanthine. Xanthosine + Orthophosphate <=> Xanthine + alpha-D-Ribose 1-phosphate (R02297, EC 2.4.2.1). Catalysed by purine-nucleoside phosphorylase: IC807_07675; purine-nucleoside phosphorylase: deoD.
- UTP => UMP. UTP + H2O <=> UMP + Diphosphate (R00662, EC 3.6.1.-). Catalysed by nucleoside triphosphate pyrophosphatase: maf.
- CTP => CMP. CTP + H2O <=> CMP + Diphosphate (R00515, EC 3.6.1.-). Catalysed by nucleoside triphosphate pyrophosphatase: maf.
- XTP => Xanthosine 5'-phosphate. XTP + H2O <=> Xanthosine 5'-phosphate + Diphosphate (R02720, EC 3.6.1.66). Catalysed by XTP/dITP diphosphohydrolase: IC807_09460.
- dIDP <=> dITP. ATP + dIDP <=> ADP + dITP (R03530, EC 2.7.4.6). Catalysed by nucleoside-diphosphate kinase: ndk.
- dITP => 2'-Deoxyinosine 5'-phosphate. dITP + H2O <=> 2'-Deoxyinosine 5'-phosphate + Diphosphate (R03531, EC 3.6.1.66). Catalysed by XTP/dITP diphosphohydrolase: IC807_09460.
- 2'-Deoxyinosine 5'-phosphate => Deoxyinosine. 2'-Deoxyinosine 5'-phosphate + H2O <=> Deoxyinosine + Orthophosphate (R12958, EC 3.1.3.5). Catalysed by 5'-nucleotidase: IC807_04980.
- Deoxyinosine <=> Hypoxanthine. Deoxyinosine + Orthophosphate <=> Hypoxanthine + 2-Deoxy-D-ribose 1-phosphate (R02748, EC 2.4.2.1). Catalysed by purine-nucleoside phosphorylase: IC807_07675; purine-nucleoside phosphorylase: deoD.
- XTP => XDP. XTP + H2O <=> XDP + Orthophosphate (R12589, EC 3.6.1.73). Catalysed by inosine/xanthosine triphosphatase: IC807_10270.
- ITP => IDP. ITP + H2O <=> IDP + Orthophosphate (R00719, EC 3.6.1.73). Catalysed by inosine/xanthosine triphosphatase: IC807_10270.
- IDP <=> ITP. ATP + IDP <=> ADP + ITP (R00722, EC 2.7.4.6). Catalysed by nucleoside-diphosphate kinase: ndk.
- dAMP <=> dADP. ATP + dAMP <=> ADP + dADP (R01547, EC 2.7.4.3). Catalysed by adenylate kinase: IC807_14235.
- dAMP => Deoxyadenosine. dAMP + H2O <=> Deoxyadenosine + Orthophosphate (R02088, EC 3.1.3.5). Catalysed by 5'-nucleotidase: IC807_04980.
- Deoxyadenosine <=> Adenine. Deoxyadenosine + Orthophosphate <=> Adenine + 2-Deoxy-D-ribose 1-phosphate (R02557, EC 2.4.2.1). Catalysed by purine-nucleoside phosphorylase: IC807_07675; purine-nucleoside phosphorylase: deoD.

Modules complete in this genome
- Adenine ribonucleotide biosynthesis, IMP => ADP,ATP (M00049)
- Guanine ribonucleotide biosynthesis, IMP => GDP,GTP (M00050)
- Pyrimidine ribonucleotide biosynthesis, UMP => UDP/UTP,CDP/CTP (M00052)
- Deoxyribonucleotide biosynthesis, ADP/GDP/CDP/UDP => dATP/dGTP/dCTP/dUTP (M00053)
